# Histidine metabolism - Methylorubrum extorquens PA1
KEGG pathway mex00340
Organism: Methylorubrum extorquens PA1 (Prokaryotes > Bacteria > Alphaproteobacteria > Methylorubrum)
The steps and any description are KEGG's general ones. This genome's genes are matched to them by orthology.
Class: Metabolism > Amino acid metabolism

## Histidine biosynthesis, PRPP => histidine (module M00026, complete in this genome)
(1) 5-Phospho-alpha-D-ribose 1-diphosphate <=> 1-(5-Phospho-D-ribosyl)-ATP. 1-(5-Phospho-D-ribosyl)-ATP + Diphosphate <=> ATP + 5-Phospho-alpha-D-ribose 1-diphosphate (R01071, EC 2.4.2.17). Catalysed by ATP phosphoribosyltransferase: Mext_1497; ATP phosphoribosyltransferase regulatory subunit: Mext_1498.
(2) 1-(5-Phospho-D-ribosyl)-ATP => Phosphoribosyl-AMP. 1-(5-Phospho-D-ribosyl)-ATP + H2O <=> Phosphoribosyl-AMP + Diphosphate (R04035, EC 3.6.1.31). Catalysed by phosphoribosyl-ATP pyrophosphohydrolase: Mext_2553.
(3) Phosphoribosyl-AMP => 5-(5-Phospho-D-ribosylaminoformimino)-1-(5-phosphoribosyl)-imidazole-4-carboxamide. Phosphoribosyl-AMP + H2O <=> 5-(5-Phospho-D-ribosylaminoformimino)-1-(5-phosphoribosyl)-imidazole-4-carboxamide (R04037, EC 3.5.4.19). Catalysed by phosphoribosyl-AMP cyclohydrolase: Mext_2264.
(4) 5-(5-Phospho-D-ribosylaminoformimino)-1-(5-phosphoribosyl)-imidazole-4-carboxamide <=> N-(5'-Phospho-D-1'-ribulosylformimino)-5-amino-1-(5''-phospho-D-ribosyl)-4-imidazolecarboxamide (R04640, EC 5.3.1.16). Catalysed by phosphoribosylformimino-5-aminoimidazole carboxamide ribotide isomerase: Mext_1835, Mext_2551.
(5) N-(5'-Phospho-D-1'-ribulosylformimino)-5-amino-1-(5''-phospho-D-ribosyl)-4-imidazolecarboxamide => D-erythro-1-(Imidazol-4-yl)glycerol 3-phosphate. N-(5'-Phospho-D-1'-ribulosylformimino)-5-amino-1-(5''-phospho-D-ribosyl)-4-imidazolecarboxamide + L-Glutamine <=> D-erythro-1-(Imidazol-4-yl)glycerol 3-phosphate + 1-(5'-Phosphoribosyl)-5-amino-4-imidazolecarboxamide + L-Glutamate (R04558, EC 4.3.2.10). Catalysed by imidazole glycerol-phosphate synthase subunit HisF: Mext_2552; imidazole glycerol-phosphate synthase subunit HisH: Mext_2550.
(6) D-erythro-1-(Imidazol-4-yl)glycerol 3-phosphate => 3-(Imidazol-4-yl)-2-oxopropyl phosphate. D-erythro-1-(Imidazol-4-yl)glycerol 3-phosphate <=> 3-(Imidazol-4-yl)-2-oxopropyl phosphate + H2O (R03457, EC 4.2.1.19). Catalysed by imidazoleglycerol-phosphate dehydratase: Mext_2548.
(7) 3-(Imidazol-4-yl)-2-oxopropyl phosphate <=> L-Histidinol phosphate. L-Histidinol phosphate + 2-Oxoglutarate <=> 3-(Imidazol-4-yl)-2-oxopropyl phosphate + L-Glutamate (R03243, EC 2.6.1.9). Catalysed by histidinol-phosphate aminotransferase: Mext_1593.
(8) L-Histidinol phosphate => L-Histidinol. L-Histidinol phosphate + H2O <=> L-Histidinol + Orthophosphate (R03013, EC 3.1.3.15). Catalysed by histidinol-phosphatase: Mext_3749, Mext_4559.
(9) L-Histidinol => L-Histidinal. L-Histidinol + NAD+ <=> L-Histidinal + NADH + H+ (R03012, EC 1.1.1.23). Catalysed by histidinol dehydrogenase: Mext_1984.
(10) L-Histidinal => L-Histidine. L-Histidinal + H2O + NAD+ <=> L-Histidine + NADH + H+ (R01163, EC 1.1.1.23). Catalysed by histidinol dehydrogenase: Mext_1984.

## Further reactions
- L-Histidine => Hercynine. L-Histidine + 3 S-Adenosyl-L-methionine + H+ <=> Hercynine + 3 S-Adenosyl-L-homocysteine (R01169, EC 2.1.1.44). Catalysed by L-histidine Nalpha-methyltransferase: Mext_2462, Mext_3219.
- N-Methylhistamine => Methylimidazole acetaldehyde. N-Methylhistamine + H2O + Oxygen <=> Methylimidazole acetaldehyde + Ammonia + Hydrogen peroxide (R04674, EC 1.4.3.4). Catalysed by monoamine oxidase: Mext_4367.

## Compounds on the reference map, across all species
L-Glutamate; 2-Oxoglutarate; L-Aspartate; 5-Phospho-alpha-D-ribose 1-diphosphate; L-Histidine; Carnosine; Histamine; N-Formimino-L-glutamate; Urocanate; L-Histidinol; N-Formyl-L-aspartate; N-Formyl-L-glutamate; L-Histidinol phosphate; N(pi)-Methyl-L-histidine; beta-Alanyl-N(pi)-methyl-L-histidine; 3-(Imidazol-4-yl)-2-oxopropyl phosphate; L-Histidinal; 1-(5-Phospho-D-ribosyl)-ATP; Phosphoribosyl-AMP; Imidazole-4-acetate; Imidazol-5-yl-pyruvate; N-Formimino-L-aspartate; 4-Imidazolone-5-propanoate; 1-(5-Phosphoribosyl)imidazole-4-acetate; D-erythro-1-(Imidazol-4-yl)glycerol 3-phosphate; 1-(5'-Phosphoribosyl)-5-amino-4-imidazolecarboxamide; 5-(5-Phospho-D-ribosylaminoformimino)-1-(5-phosphoribosyl)-imidazole-4-carboxamide; N-(5'-Phospho-D-1'-ribulosylformimino)-5-amino-1-(5''-phospho-D-ribosyl)-4-imidazolecarboxamide; N-Methylhistamine; Imidazole-4-acetaldehyde; (1-Ribosylimidazole)-4-acetate; 4-Imidazolone-5-acetate; 4-(beta-Acetylaminoethyl)imidazole; Hydantoin-5-propionate; Imidazole lactate; Ergothioneine; Thiourocanic acid; 4-Oxoglutaramate; Hercynine; Methylimidazole acetaldehyde; Methylimidazoleacetic acid; N-Carbamyl-L-glutamate; Isoglutamine; Formylisoglutamine; Dihydrourocanate; S-(Hercyn-2-yl)-L-cysteine S-oxide; gamma-L-Glutamyl-S-(hercyn-2-yl)-L-cysteine S-oxide

## Modules complete in this genome
- Histidine biosynthesis, PRPP => histidine (M00026)

## Related pathways
- Pentose phosphate pathway; Purine metabolism; Alanine, aspartate and glutamate metabolism
